Vitamin b6 metabolism in Saccharomyces cerevisiae S288C
Subsystem of The Consensus Genome-Scale Metabolic Model of Yeast (hongzhonglu/digital_cell_course), a genome-scale metabolic model of Saccharomyces cerevisiae S288C. It holds 6 reactions and 2 genes.

reaction | equation | compartment | EC | gene rule | PMID
r_0069: 4-hydroxy-L-threonine synthase | 4-(phosphonooxy)-L-threonine + H2O → 4-hydroxy-L-threonine + phosphate | cytoplasm | 4.2.3.1 | THR4 [YCR053W] | 8082795
r_0954: pyridoxamine 5'-phosphate oxidase | H2O + oxygen + pyridoxamine 5'-phosphate → ammonium + hydrogen peroxide + pyridoxal 5'-phosphate | cytoplasm | 1.4.3.5 | PDX3 [YBR035C] | -
r_0955: pyridoxine 5'-phosphate oxidase | oxygen + pyridoxine 5'-phosphate → hydrogen peroxide + pyridoxal 5'-phosphate | cytoplasm | 1.4.3.5 | PDX3 [YBR035C] | -
r_0956: pyridoxine oxidase | oxygen + pyridoxine → hydrogen peroxide + pyridoxal | cytoplasm | 1.4.3.5 | PDX3 [YBR035C] | -
r_0953: pyridoxal oxidase | ammonium + 2 H2O + 0.5 oxygen + pyridoxal → 2 hydrogen peroxide + pyridoxamine | cytoplasm | 1.4.3.5 | PDX3 [YBR035C] | -
r_2027: pyridoxamine phosphatase | H2O + pyridoxamine 5'-phosphate → phosphate + pyridoxamine | cytoplasm | - | - | -

Genes: THR4, PDX3